iUsti_purged (iAMB-RWTH-Aachen/Ustilago_maydis-GEM): NAD Biosynthesis
Organism: an organism or community that the file does not name
4 reactions.
The model file names no subsystems; reactions are grouped by the subsystem or pathway that their identifiers have in BiGG, VMH, KEGG or MetaCyc, so a group may be only a fragment of its pathway.

1. NAD-KIN-RXN, EC 2.7.1.23
   ATP + NAD+ -> ADP + H+ + NADP+  (mitochondrial Lumen)

2. NADNUCLEOSID-RXN, EC 3.2.2.5, 3.2.2.6, 3.5.1.-
   H2O + NAD+ -> ADP-D-ribose + H+ + nicotinamide  (cytoplasm)

3. RXN-5822, EC 3.1.3.-, 3.1.3.1, 3.1.3.2
   H2O + NADP+ -> NAD+ + phosphate  (mitochondrial Lumen)

4. QUINOPRIBOTRANS-RXN, EC 2.4.2.19
   2 H+ + 5-phospho-alpha-D-ribose 1-diphosphate + quinolinate -> CO2 + beta-nicotinate D-ribonucleotide + diphosphate  (cytoplasm)